One subsystem of SRR22360832_bin.28 (ParkinsonLab/Chicken_microbiome), a genome-scale metabolic model of an organism or community that the file does not name: 4 reactions and 1 gene.

- NAD + 1,2-Ethanediol ⇌ H+ + NADH + Glycolaldehyde in the cytosol. 1,2-Ethanediol:NAD+ oxidoreductase (EC 1.1.1.77), encoded by k141_157282_17584_15434.
- NAD + 1,2-Propanediol ⇌ H+ + NADH + L-Lactaldehyde in the cytosol. Propane-1,2-diol:NAD+ oxidoreductase (EC 1.1.1.77), encoded by k141_157282_17584_15434.
- NAD + (2S)-propane-1,2-diol ⇌ H+ + NADH + L-Lactaldehyde in the cytosol. (S)-Propane-1,2-diol:NAD+ oxidoreductase (EC 1.1.1.77), encoded by k141_157282_17584_15434.
- NAD + (R)-1,2-Propanediol ⇌ H+ + NADH + D-Lactaldehyde in the cytosol. (R)-Propane-1,2-diol:NAD+ oxidoreductase (EC 1.1.1.77), encoded by k141_157282_17584_15434.

Subsystem: PWY-8440